Pathway: Nucleotide metabolism - Ctenopharyngodon idella (grass carp)
KEGG pathway cide01232
Organism: Ctenopharyngodon idella (grass carp) (Eukaryotes > Animals > Fishes > Cypriniformes)
Projected from a reference pathway through KEGG orthologs, so not all of it need apply to this organism.
Class: Pathway map

[Deoxyribonucleotide biosynthesis, ADP/GDP/CDP/UDP => dATP/dGTP/dCTP/dUTP (module M00053, complete in this genome)]
Step 1: ADP => dADP. dADP + Thioredoxin disulfide + H2O <=> Thioredoxin + ADP (R02017, EC 1.17.4.1). Catalysed by ribonucleoside-diphosphate reductase subunit M1: rrm1 (127503842); ribonucleoside-diphosphate reductase subunit M2: rrm2b (127501363), 127502592.
Step 2: dADP <=> dATP. ATP + dADP <=> ADP + dATP (R01137, EC 2.7.4.6). Catalysed by nucleoside-diphosphate kinase: 127500484, nme6 (127501866), nme4 (127508340), nme3 (127509674), nme7 (127514782), nme2a (127523920); adenylate/nucleoside-diphosphate kinase: ak9 (127502797).
Step 3: New starting compound: GDP => dGDP. dGDP + Thioredoxin disulfide + H2O <=> GDP + Thioredoxin (R02019, EC 1.17.4.1). Catalysed by ribonucleoside-diphosphate reductase subunit M1: rrm1; ribonucleoside-diphosphate reductase subunit M2: rrm2b, 127502592.
Step 4: dGDP <=> dGTP. ATP + dGDP <=> ADP + dGTP (R01857, EC 2.7.4.6). Catalysed by nucleoside-diphosphate kinase: 127500484, nme6, nme4, nme3, nme7, nme2a; adenylate/nucleoside-diphosphate kinase: ak9.
Step 5: New starting compound: CDP => dCDP. dCDP + Thioredoxin disulfide + H2O <=> Thioredoxin + CDP (R02024, EC 1.17.4.1). Catalysed by ribonucleoside-diphosphate reductase subunit M1: rrm1; ribonucleoside-diphosphate reductase subunit M2: rrm2b, 127502592.
Step 6: dCDP <=> dCTP. ATP + dCDP <=> ADP + dCTP (R02326, EC 2.7.4.6). Catalysed by nucleoside-diphosphate kinase: 127500484, nme6, nme4, nme3, nme7, nme2a; adenylate/nucleoside-diphosphate kinase: ak9.
Step 7: New starting compound: UDP <=> dUDP. dUDP + Thioredoxin disulfide + H2O <=> Thioredoxin + UDP (R02018, EC 1.17.4.1). Catalysed by ribonucleoside-diphosphate reductase subunit M1: rrm1; ribonucleoside-diphosphate reductase subunit M2: rrm2b, 127502592.
Step 8: dUDP <=> dUTP. ATP + dUDP <=> ADP + dUTP (R02331, EC 2.7.4.6). Catalysed by nucleoside-diphosphate kinase: 127500484, nme6, nme4, nme3, nme7, nme2a; adenylate/nucleoside-diphosphate kinase: ak9.

[Adenine ribonucleotide degradation, AMP => Urate (module M00958, complete in this genome)]
Step 1: AMP => IMP. AMP + H2O <=> IMP + Ammonia (R00181, EC 3.5.4.6). Catalysed by AMP deaminase: ampd3b (127499645), 127499647, ampd3a (127515455), ampd2b (127516991), ampd1 (127517201), ampd2a (127521141).
Step 2: IMP => Inosine. IMP + H2O <=> Inosine + Orthophosphate (R01126, EC 3.1.3.5). Catalysed by 5'-nucleotidase: nt5c1ab (127499079), nt5c1aa (127501362), nt5c1bb (127501811), 127506984, nt5c2l1 (127520693), nt5c2b (127520984), 127523506, nt5c2a (127524840), 127525345, 127525522, 127525523; 5'-nucleotidase: nt5e (127502576).
Step 3: From the substrate of step 1: AMP => Adenosine. AMP + H2O <=> Adenosine + Orthophosphate (R00183, EC 3.1.3.5). Catalysed by 5'-nucleotidase: nt5c1ab, nt5c1aa, nt5c1bb, 127506984, nt5c2l1, nt5c2b, 127523506, nt5c2a, 127525345, 127525522, 127525523; 5'-nucleotidase: nt5e.
Step 4: Adenosine => Inosine. Adenosine + H2O <=> Inosine + Ammonia (R01560, EC 3.5.4.4). Catalysed by adenosine deaminase: ada (127504853); purine-nucleoside/S-methyl-5'-thioadenosine phosphorylase / adenosine deaminase: lacc1 (127519065); adenosine deaminase CECR1: ada2a (127507060), ada2b (127511358).
Step 5: Inosine <=> Hypoxanthine. Inosine + Orthophosphate <=> Hypoxanthine + alpha-D-Ribose 1-phosphate (R01863, EC 2.4.2.1). Catalysed by purine-nucleoside phosphorylase: pnp5b (127496666), pnp4b (127497575), pnp6 (127500259), pnp5a (127515812), pnp4a (127522776); purine-nucleoside/S-methyl-5'-thioadenosine phosphorylase / adenosine deaminase: lacc1.
Step 6: Hypoxanthine => Xanthine. Hypoxanthine + NAD+ + H2O <=> Xanthine + NADH + H+ (R01768, EC 1.17.1.4). Catalysed by xanthine dehydrogenase/oxidase: xdh (127498190). Alternatively: Hypoxanthine + Oxygen + H2O <=> Xanthine + Hydrogen peroxide (R01769, EC 1.17.3.2). Catalysed by xanthine dehydrogenase/oxidase: xdh.
Step 7: Xanthine => Urate. Xanthine + NAD+ + H2O <=> Urate + NADH + H+ (R02103, EC 1.17.1.4). Catalysed by xanthine dehydrogenase/oxidase: xdh. Alternatively: Xanthine + H2O + Oxygen <=> Urate + Hydrogen peroxide (R02107, EC 1.17.3.2). Catalysed by xanthine dehydrogenase/oxidase: xdh.

[Pyrimidine deoxyribonucleotide biosynthesis, UDP => dTTP (module M00938, complete in this genome)]
Step 1: UDP <=> dUDP. Reaction R02018 (rrm1, rrm2b, 127502592), as in step 7 of module M00053.
Step 2: dUDP <=> dUTP. Reaction R02331 (127500484, nme6, nme4, nme3, nme7, nme2a, ak9), as in step 8 of module M00053.
Step 3: dUTP => dUMP. dUTP + H2O <=> dUMP + Diphosphate (R02100, EC 3.6.1.23). Catalysed by dUTP diphosphatase: dut (127499685).
Step 4: dUMP => dTMP. dUMP + 5,10-Methylenetetrahydrofolate <=> Dihydrofolate + dTMP (R02101, EC 2.1.1.45). Catalysed by thymidylate synthase: tyms (127516573).
Step 5: dTMP => dTDP. ATP + dTMP <=> ADP + dTDP (R02094, EC 2.7.4.9). Catalysed by dTMP kinase: dtymk (127514212).
Step 6: dTDP <=> dTTP. ATP + dTDP <=> ADP + dTTP (R02093, EC 2.7.4.6). Catalysed by nucleoside-diphosphate kinase: 127500484, nme6, nme4, nme3, nme7, nme2a; adenylate/nucleoside-diphosphate kinase: ak9.

[Adenine ribonucleotide biosynthesis, IMP => ADP,ATP (module M00049, complete in this genome)]
Step 1: IMP => N6-(1,2-Dicarboxyethyl)-AMP. GTP + IMP + L-Aspartate <=> GDP + Orthophosphate + N6-(1,2-Dicarboxyethyl)-AMP (R01135, EC 6.3.4.4). Catalysed by adenylosuccinate synthase: adss1 (127498243), 127498426, adss2l (127503501), adss2 (127525383).
Step 2: N6-(1,2-Dicarboxyethyl)-AMP => AMP. N6-(1,2-Dicarboxyethyl)-AMP <=> Fumarate + AMP (R01083, EC 4.3.2.2). Catalysed by adenylosuccinate lyase: adsl (127508467).
Step 3: AMP <=> ADP. ATP + AMP <=> 2 ADP (R00127, EC 2.7.4.3). Catalysed by adenylate kinase: ak7b (127498647), ak2 (127500795), ak1 (127512030), ak5l (127512673), ak8 (127512702), ak4 (127513993), ak5 (127523548); adenylate kinase: ak6 (127512858); adenylate/nucleoside-diphosphate kinase: ak9. Alternatively: Nucleoside triphosphate + AMP <=> NDP + ADP (R00333, EC 2.7.4.10). Catalysed by nucleoside-triphosphate--adenylate kinase: ak3 (127520550).
Step 4: ADP <=> ATP. ATP + NDP <=> ADP + Nucleoside triphosphate (R00331, EC 2.7.4.6). Catalysed by nucleoside-diphosphate kinase: 127500484, nme6, nme4, nme3, nme7, nme2a; adenylate/nucleoside-diphosphate kinase: ak9.

[Guanine ribonucleotide biosynthesis, IMP => GDP,GTP (module M00050, complete in this genome)]
Step 1: IMP => Xanthosine 5'-phosphate. IMP + NAD+ + H2O <=> Xanthosine 5'-phosphate + NADH + H+ (R01130, EC 1.1.1.205). Catalysed by IMP dehydrogenase: impdh1a (127499357), impdh1b (127510812), impdh2 (127517723).
Step 2: Xanthosine 5'-phosphate => GMP. ATP + Xanthosine 5'-phosphate + Ammonia <=> AMP + Diphosphate + GMP (R01230, EC 6.3.5.2). Catalysed by GMP synthase (glutamine-hydrolysing): gmps (127499780). Alternatively: ATP + Xanthosine 5'-phosphate + L-Glutamine + H2O <=> AMP + Diphosphate + GMP + L-Glutamate (R01231, EC 6.3.5.2). Catalysed by GMP synthase (glutamine-hydrolysing): gmps.
Step 3: GMP <=> GDP. ATP + GMP <=> ADP + GDP (R00332, EC 2.7.4.8). Catalysed by guanylate kinase: guk1a (127499911), guk1b (127518189).
Step 4: GDP <=> GTP. ATP + GDP <=> ADP + GTP (R00330, EC 2.7.4.6). Catalysed by nucleoside-diphosphate kinase: 127500484, nme6, nme4, nme3, nme7, nme2a; adenylate/nucleoside-diphosphate kinase: ak9.

[Pyrimidine ribonucleotide biosynthesis, UMP => UDP/UTP,CDP/CTP (module M00052, complete in this genome)]
Step 1: UMP <=> UDP. ATP + UMP <=> ADP + UDP (R00158, EC 2.7.4.14). Catalysed by UMP-CMP kinase: cmpk1 (127523328); UMP-CMP kinase 2, mitochondrial: cmpk2 (127498382).
Step 2: UDP <=> UTP. ATP + UDP <=> ADP + UTP (R00156, EC 2.7.4.6). Catalysed by nucleoside-diphosphate kinase: 127500484, nme6, nme4, nme3, nme7, nme2a; adenylate/nucleoside-diphosphate kinase: ak9.
Step 3: UTP => CTP. ATP + UTP + Ammonia <=> ADP + Orthophosphate + CTP (R00571, EC 6.3.4.2). Catalysed by CTP synthase: ctps1b (127496936), ctps1a (127500769). Alternatively: ATP + UTP + L-Glutamine + H2O <=> ADP + Orthophosphate + CTP + L-Glutamate (R00573, EC 6.3.4.2). Catalysed by CTP synthase: ctps1b, ctps1a.
Step 4: CTP <=> CDP. ATP + CDP <=> ADP + CTP (R00570, EC 2.7.4.6). Catalysed by nucleoside-diphosphate kinase: 127500484, nme6, nme4, nme3, nme7, nme2a; adenylate/nucleoside-diphosphate kinase: ak9.

[Guanine ribonucleotide degradation, GMP => Urate (module M00959, complete in this genome)]
Step 1: GMP => Guanosine. GMP + H2O <=> Guanosine + Orthophosphate (R01227, EC 3.1.3.5). Catalysed by 5'-nucleotidase: nt5c1ab, nt5c1aa, nt5c1bb, 127506984, nt5c2l1, nt5c2b, 127523506, nt5c2a, 127525345, 127525522, 127525523; 5'-nucleotidase: nt5e.
Step 2: Guanosine <=> Guanine. Guanosine + Orthophosphate <=> Guanine + alpha-D-Ribose 1-phosphate (R02147, EC 2.4.2.1). Catalysed by purine-nucleoside phosphorylase: pnp5b, pnp4b, pnp6, pnp5a, pnp4a; purine-nucleoside/S-methyl-5'-thioadenosine phosphorylase / adenosine deaminase: lacc1.
Step 3: Guanine => Xanthine. Guanine + H2O <=> Xanthine + Ammonia (R01676, EC 3.5.4.3). Catalysed by guanine deaminase: gda (127512753).
Step 4: Xanthine => Urate. Reaction R02103 (xdh), as in step 7 of module M00958. Alternatively: Reaction R02107 (xdh), as in step 7 of module M00958.

[Further reactions]
ADP => AMP. ADP + H2O <=> AMP + Orthophosphate (R00122, EC 3.6.1.5). Catalysed by apyrase: 127495847, 127495848, entpd3 (127497805), entpd8 (127514047), entpd1 (127523932).
Adenine <=> AMP. AMP + Diphosphate <=> Adenine + 5-Phospho-alpha-D-ribose 1-diphosphate (R00190, EC 2.4.2.7). Catalysed by adenine phosphoribosyltransferase: aprt (127516466).
Hypoxanthine => IMP. IMP + Diphosphate <=> Hypoxanthine + 5-Phospho-alpha-D-ribose 1-diphosphate (R01132, EC 2.4.2.8). Catalysed by hypoxanthine phosphoribosyltransferase: hprt1l (127506805), hprt1 (127525726).
GDP => GMP. GDP + H2O <=> GMP + Orthophosphate (R00328, EC 3.6.1.5, 3.6.1.6). Catalysed by apyrase: 127495847, 127495848, entpd3, entpd8, entpd1; ectonucleoside triphosphate diphosphohydrolase 5/6: entpd6 (127498153), entpd5a (127499226); soluble calcium-activated nucleotidase 1: cant1a (127508283), cant1b (127522876); ectonucleoside triphosphate diphosphohydrolase 4: entpd4 (127517504).
GMP => IMP. IMP + Ammonia + NADP+ <=> GMP + NADPH + H+ (R01134, EC 1.7.1.7). Catalysed by GMP reductase: gmpr (127500588), gmpr2 (127515541).
Deoxyguanosine => dGMP. ATP + Deoxyguanosine <=> ADP + dGMP (R01967, EC 2.7.1.113). Catalysed by deoxycitidine/deoxyadenosine/deoxyguanosine kinase: dck (127503754), zgc:110540 (127504195); deoxyguanosine kinase: dguok (127513249).
dGMP => Deoxyguanosine. dGMP + H2O <=> Deoxyguanosine + Orthophosphate (R01968, EC 3.1.3.5, 3.1.3.89). Catalysed by 5'-nucleotidase: nt5c1ab, nt5c1aa, nt5c1bb, 127506984, nt5c2l1, nt5c2b, 127523506, nt5c2a, 127525345, 127525522, 127525523; 5'-deoxynucleotidase: hddc2 (127502440); 5'-nucleotidase: nt5e.
Deoxyguanosine <=> Guanine. Deoxyguanosine + Orthophosphate <=> Guanine + 2-Deoxy-D-ribose 1-phosphate (R01969, EC 2.4.2.1). Catalysed by purine-nucleoside phosphorylase: pnp5b, pnp4b, pnp6, pnp5a, pnp4a.
Guanine => GMP. GMP + Diphosphate <=> Guanine + 5-Phospho-alpha-D-ribose 1-diphosphate (R01229, EC 2.4.2.8). Catalysed by hypoxanthine phosphoribosyltransferase: hprt1l, hprt1.
dGMP <=> dGDP. ATP + dGMP <=> ADP + dGDP (R02090, EC 2.7.4.8). Catalysed by guanylate kinase: guk1a, guk1b.
CDP => CMP. CDP + H2O <=> CMP + Orthophosphate (R00514, EC 3.6.1.5). Catalysed by apyrase: 127495847, 127495848, entpd3, entpd8, entpd1.
UMP => Uridine. UMP + H2O <=> Uridine + Orthophosphate (R00963, EC 3.1.3.5). Catalysed by 5'-nucleotidase: nt5c1ab, nt5c1aa, nt5c1bb, 127506984, nt5c2l1, nt5c2b, 127523506, nt5c2a, 127525345, 127525522, 127525523; 5'-nucleotidase: nt5e.
Uridine => UMP. ATP + Uridine <=> ADP + UMP (R00964, EC 2.7.1.48). Catalysed by uridine kinase: si:ch211-243j20.2 (127502059), uck1 (127503912), uckl1b (127504631), uck2a (127517567), uckl1a (127517943), uck2b (127525077).
Uridine => UMP. GTP + Uridine <=> GDP + UMP (R00968, EC 2.7.1.48). Catalysed by uridine kinase: si:ch211-243j20.2, uck1, uckl1b, uck2a, uckl1a, uck2b.
Uridine <=> Uracil. Uridine + Orthophosphate <=> Uracil + alpha-D-Ribose 1-phosphate (R01876, EC 2.4.2.3). Catalysed by uridine phosphorylase: upp1 (127497712), upp2 (127518808).
CMP => Cytidine. CMP + H2O <=> Cytidine + Orthophosphate (R00511, EC 3.1.3.5, 3.1.3.91). Catalysed by 5'-nucleotidase: nt5c1ab, nt5c1aa, nt5c1bb, 127506984, nt5c2l1, nt5c2b, 127523506, nt5c2a, 127525345, 127525522, 127525523; 5'-nucleotidase: nt5e; 7-methylguanosine nucleotidase: nt5c3a (127497597), 127501094.
Cytidine => CMP. ATP + Cytidine <=> ADP + CMP (R00513, EC 2.7.1.48). Catalysed by uridine kinase: si:ch211-243j20.2, uck1, uckl1b, uck2a, uckl1a, uck2b.
CMP <=> CDP. ATP + CMP <=> ADP + CDP (R00512, EC 2.7.4.14). Catalysed by UMP-CMP kinase: cmpk1; UMP-CMP kinase 2, mitochondrial: cmpk2.
Cytidine => CMP. GTP + Cytidine <=> GDP + CMP (R00517, EC 2.7.1.48). Catalysed by uridine kinase: si:ch211-243j20.2, uck1, uckl1b, uck2a, uckl1a, uck2b.
Cytidine => Uridine. Cytidine + H2O <=> Uridine + Ammonia (R01878, EC 3.5.4.5). Catalysed by cytidine deaminase: 127505547, 127505548, cdab (127522469).
dCTP => dCMP. dCTP + H2O <=> dCMP + Diphosphate (R01668, EC 3.6.1.12). Catalysed by dCTP diphosphatase: dctpp1 (127516859).
dCMP => dUMP. dCMP + H2O <=> dUMP + Ammonia (R01663, EC 3.5.4.12). Catalysed by dCMP deaminase: dctd (127519826).
dUMP => dUDP. ATP + dUMP <=> ADP + dUDP (R02098, EC 2.7.4.9). Catalysed by dTMP kinase: dtymk.
dUMP => Deoxyuridine. dUMP + H2O <=> Deoxyuridine + Orthophosphate (R02102, EC 3.1.3.5, 3.1.3.89). Catalysed by 5'-nucleotidase: nt5c1ab, nt5c1aa, nt5c1bb, 127506984, nt5c2l1, nt5c2b, 127523506, nt5c2a, 127525345, 127525522, 127525523; 5'-deoxynucleotidase: hddc2; 5'-nucleotidase: nt5e.
Deoxyuridine => dUMP. ATP + Deoxyuridine <=> ADP + dUMP (R02099, EC 2.7.1.21). Catalysed by thymidine kinase: tk2 (127515715), tk1 (127522883).
dCMP => Deoxycytidine. dCMP + H2O <=> Deoxycytidine + Orthophosphate (R01664, EC 3.1.3.5, 3.1.3.89). Catalysed by 5'-nucleotidase: nt5c1ab, nt5c1aa, nt5c1bb, 127506984, nt5c2l1, nt5c2b, 127523506, nt5c2a, 127525345, 127525522, 127525523; 5'-deoxynucleotidase: hddc2; 5'-nucleotidase: nt5e.
Deoxycytidine => dCMP. ATP + Deoxycytidine <=> ADP + dCMP (R01666, EC 2.7.1.74). Catalysed by deoxycitidine/deoxyadenosine/deoxyguanosine kinase: dck, zgc:110540.
dCMP <=> dCDP. ATP + dCMP <=> ADP + dCDP (R01665, EC 2.7.4.14). Catalysed by UMP-CMP kinase: cmpk1; UMP-CMP kinase 2, mitochondrial: cmpk2.
Deoxycytidine => Deoxyuridine. Deoxycytidine + H2O <=> Deoxyuridine + Ammonia (R02485, EC 3.5.4.5). Catalysed by cytidine deaminase: 127505547, 127505548, cdab.
dTMP => Thymidine. dTMP + H2O <=> Thymidine + Orthophosphate (R01569, EC 3.1.3.5, 3.1.3.89). Catalysed by 5'-nucleotidase: nt5c1ab, nt5c1aa, nt5c1bb, 127506984, nt5c2l1, nt5c2b, 127523506, nt5c2a, 127525345, 127525522, 127525523; 5'-deoxynucleotidase: hddc2; 5'-nucleotidase: nt5e.
Thymidine => dTMP. ATP + Thymidine <=> ADP + dTMP (R01567, EC 2.7.1.21). Catalysed by thymidine kinase: tk2, tk1.
Thymidine <=> Thymine. Thymidine + Orthophosphate <=> Thymine + 2-Deoxy-D-ribose 1-phosphate (R01570, EC 2.4.2.4). Catalysed by thymidine phosphorylase: tymp (127510939).
dTDP => dTMP. dTDP + H2O <=> dTMP + Orthophosphate (R02092, EC 3.6.1.5). Catalysed by apyrase: 127495847, 127495848, entpd3, entpd8, entpd1.
dTTP => dTDP. dTTP + H2O <=> dTDP + Orthophosphate (R02095, EC 3.6.1.5). Catalysed by apyrase: 127495847, 127495848, entpd3, entpd8, entpd1.
dTTP => dTMP. dTTP + H2O <=> dTMP + Diphosphate (R11323, EC 3.6.1.9, 3.6.1.-). Catalysed by ectonucleotide pyrophosphatase/phosphodiesterase family member 1/3: 127500915, enpp1 (127502277); putative bifunctional nucleoside triphosphate pyrophosphatase / methyltransferase: asmtl (127519429).
Adenosine <=> AMP. ATP + Adenosine <=> ADP + AMP (R00185, EC 2.7.1.20). Catalysed by adenosine kinase: adkb (127523802), adka (127524673).
Adenosine <=> Adenine. Adenosine + Orthophosphate <=> Adenine + alpha-D-Ribose 1-phosphate (R01561, EC 2.4.2.1). Catalysed by purine-nucleoside phosphorylase: pnp5b, pnp4b, pnp6, pnp5a, pnp4a; purine-nucleoside/S-methyl-5'-thioadenosine phosphorylase / adenosine deaminase: lacc1.
Xanthine => Xanthosine 5'-phosphate. Xanthosine 5'-phosphate + Diphosphate <=> Xanthine + 5-Phospho-alpha-D-ribose 1-diphosphate (R02142, EC 2.4.2.8). Catalysed by hypoxanthine phosphoribosyltransferase: hprt1l, hprt1.
Xanthosine 5'-phosphate => Xanthosine. Xanthosine 5'-phosphate + H2O <=> Xanthosine + Orthophosphate (R02719, EC 3.1.3.5). Catalysed by 5'-nucleotidase: nt5c1ab, nt5c1aa, nt5c1bb, 127506984, nt5c2l1, nt5c2b, 127523506, nt5c2a, 127525345, 127525522, 127525523; 5'-nucleotidase: nt5e.
Xanthosine <=> Xanthine. Xanthosine + Orthophosphate <=> Xanthine + alpha-D-Ribose 1-phosphate (R02297, EC 2.4.2.1). Catalysed by purine-nucleoside phosphorylase: pnp5b, pnp4b, pnp6, pnp5a, pnp4a.
ATP => ADP. ATP + H2O <=> ADP + Orthophosphate (R00086, EC 3.6.1.15, 3.6.1.5, 3.6.1.-). Catalysed by adenosinetriphosphatase: 127513043, 127513044, entpd2b (127525292); apyrase: 127495847, 127495848, entpd3, entpd8, entpd1; nucleoside-triphosphatase: ntpcr (127524820), 127525437.
ATP => AMP. ATP + H2O <=> AMP + Diphosphate (R00087, EC 3.6.1.9). Catalysed by ectonucleotide pyrophosphatase/phosphodiesterase family member 1/3: 127500915, enpp1.
GTP => GDP. GTP + H2O <=> GDP + Orthophosphate (R00335, EC 3.6.1.5). Catalysed by apyrase: 127495847, 127495848, entpd3, entpd8, entpd1.
GTP => GMP. GTP + H2O <=> GMP + Diphosphate (R00426, EC 3.6.1.9). Catalysed by ectonucleotide pyrophosphatase/phosphodiesterase family member 1/3: 127500915, enpp1.
UTP => UDP. UTP + H2O <=> UDP + Orthophosphate (R00159, EC 3.6.1.5). Catalysed by apyrase: 127495847, 127495848, entpd3, entpd8, entpd1.
UTP => UMP. UTP + H2O <=> UMP + Diphosphate (R00662, EC 3.6.1.9, 3.6.1.-). Catalysed by ectonucleotide pyrophosphatase/phosphodiesterase family member 1/3: 127500915, enpp1; putative bifunctional nucleoside triphosphate pyrophosphatase / methyltransferase: asmtl.
CTP => CMP. CTP + H2O <=> CMP + Diphosphate (R00515, EC 3.6.1.9, 3.6.1.-). Catalysed by ectonucleotide pyrophosphatase/phosphodiesterase family member 1/3: 127500915, enpp1; putative bifunctional nucleoside triphosphate pyrophosphatase / methyltransferase: asmtl.
CTP => CDP. CTP + H2O <=> CDP + Orthophosphate (R00569, EC 3.6.1.5). Catalysed by apyrase: 127495847, 127495848, entpd3, entpd8, entpd1.
XTP => Xanthosine 5'-phosphate. XTP + H2O <=> Xanthosine 5'-phosphate + Diphosphate (R02720, EC 3.6.1.66). Catalysed by XTP/dITP diphosphohydrolase: itpa (127502695).
dIDP <=> dITP. ATP + dIDP <=> ADP + dITP (R03530, EC 2.7.4.6). Catalysed by nucleoside-diphosphate kinase: 127500484, nme6, nme4, nme3, nme7, nme2a; adenylate/nucleoside-diphosphate kinase: ak9.
dITP => 2'-Deoxyinosine 5'-phosphate. dITP + H2O <=> 2'-Deoxyinosine 5'-phosphate + Diphosphate (R03531, EC 3.6.1.66). Catalysed by XTP/dITP diphosphohydrolase: itpa.
2'-Deoxyinosine 5'-phosphate => Deoxyinosine. 2'-Deoxyinosine 5'-phosphate + H2O <=> Deoxyinosine + Orthophosphate (R12958, EC 3.1.3.5, 3.1.3.89). Catalysed by 5'-nucleotidase: nt5c1ab, nt5c1aa, nt5c1bb, 127506984, nt5c2l1, nt5c2b, 127523506, nt5c2a, 127525345, 127525522, 127525523; 5'-deoxynucleotidase: hddc2; 5'-nucleotidase: nt5e.
Deoxyinosine <=> Hypoxanthine. Deoxyinosine + Orthophosphate <=> Hypoxanthine + 2-Deoxy-D-ribose 1-phosphate (R02748, EC 2.4.2.1). Catalysed by purine-nucleoside phosphorylase: pnp5b, pnp4b, pnp6, pnp5a, pnp4a.
dIDP => 2'-Deoxyinosine 5'-phosphate. dIDP + H2O <=> 2'-Deoxyinosine 5'-phosphate + Orthophosphate (R10235, EC 3.6.1.64). Catalysed by U8 snoRNA-decapping enzyme: zgc:103759 (127505480).
ITP => IDP. ITP + H2O <=> IDP + Orthophosphate (R00719, EC 3.6.1.5). Catalysed by apyrase: 127495847, 127495848, entpd3, entpd8, entpd1.
IDP <=> ITP. ATP + IDP <=> ADP + ITP (R00722, EC 2.7.4.6). Catalysed by nucleoside-diphosphate kinase: 127500484, nme6, nme4, nme3, nme7, nme2a; adenylate/nucleoside-diphosphate kinase: ak9.
IDP => IMP. IDP + H2O <=> IMP + Orthophosphate (R00961, EC 3.6.1.5, 3.6.1.6, 3.6.1.64). Catalysed by apyrase: 127495847, 127495848, entpd3, entpd8, entpd1; ectonucleoside triphosphate diphosphohydrolase 5/6: entpd6, entpd5a; soluble calcium-activated nucleotidase 1: cant1a, cant1b; ectonucleoside triphosphate diphosphohydrolase 4: entpd4; U8 snoRNA-decapping enzyme: zgc:103759.
dAMP <=> dADP. ATP + dAMP <=> ADP + dADP (R01547, EC 2.7.4.3). Catalysed by adenylate kinase: ak7b, ak2, ak1, ak5l, ak8, ak4, ak5; adenylate kinase: ak6; adenylate/nucleoside-diphosphate kinase: ak9.
dAMP => Deoxyadenosine. dAMP + H2O <=> Deoxyadenosine + Orthophosphate (R02088, EC 3.1.3.5, 3.1.3.89). Catalysed by 5'-nucleotidase: nt5c1ab, nt5c1aa, nt5c1bb, 127506984, nt5c2l1, nt5c2b, 127523506, nt5c2a, 127525345, 127525522, 127525523; 5'-deoxynucleotidase: hddc2; 5'-nucleotidase: nt5e.
Deoxyadenosine => dAMP. ATP + Deoxyadenosine <=> ADP + dAMP (R02089, EC 2.7.1.76). Catalysed by deoxycitidine/deoxyadenosine/deoxyguanosine kinase: dck, zgc:110540.
Deoxyadenosine => Deoxyinosine. Deoxyadenosine + H2O <=> Deoxyinosine + Ammonia (R02556, EC 3.5.4.4). Catalysed by adenosine deaminase: ada; adenosine deaminase CECR1: ada2a, ada2b.
Deoxyadenosine <=> Adenine. Deoxyadenosine + Orthophosphate <=> Adenine + 2-Deoxy-D-ribose 1-phosphate (R02557, EC 2.4.2.1). Catalysed by purine-nucleoside phosphorylase: pnp5b, pnp4b, pnp6, pnp5a, pnp4a.

[Modules complete in this genome]
Adenine ribonucleotide biosynthesis, IMP => ADP,ATP (M00049)
Guanine ribonucleotide biosynthesis, IMP => GDP,GTP (M00050)
Pyrimidine ribonucleotide biosynthesis, UMP => UDP/UTP,CDP/CTP (M00052)
Deoxyribonucleotide biosynthesis, ADP/GDP/CDP/UDP => dATP/dGTP/dCTP/dUTP (M00053)
Pyrimidine deoxyribonucleotide biosynthesis, UDP => dTTP (M00938)
Guanine ribonucleotide degradation, GMP => Urate (M00959)
Adenine ribonucleotide degradation, AMP => Urate (M00958)
